Transport, extracellular in an organism or community that the file does not name (part 1 of 2)
Subsystem of Aliivibrio_sp_A20_bc64_testmultiplegenomes (TheMEMOLab/SalmonMicrobialGenomeAtlas_SMGA), a genome-scale metabolic model of an organism or community that the file does not name. It holds 124 reactions and 200 genes.

- Acetaldehyde [extracellular space] ⇌ Acetaldehyde [cytosol]. Acetaldehyde Reversible Transport, no gene assigned.
- N-acetyl-D-glucosamine [extracellular space] + Phosphoenolpyruvate [cytosol] → N-acetyl-D-glucosamine 6-phosphate(2-) [cytosol] + Pyruvate [cytosol]. N-Acetyl-D-glucosamine transport via PEP:Pyr PTS, encoded by Aliivibrio_sp._A20_bc64__testmultiplegenomes.RAST.CDS.2742 or Aliivibrio_sp._A20_bc64__testmultiplegenomes.RAST.CDS.1391.
- Acetate [extracellular space] + H+ [extracellular space] ⇌ Acetate [cytosol] + H+ [cytosol]. Acetate Reversible Transport via Proton Symport, encoded by Aliivibrio_sp._A20_bc64__testmultiplegenomes.RAST.CDS.2251.
- Adenosylcobalamin [extracellular space] + ATP [cytosol] + H2O [cytosol] → Adenosylcobalamin [cytosol] + ADP [cytosol] + H+ [cytosol] + phosphate [cytosol]. Adenosylcobalamin transport via ABC system, encoded by Aliivibrio_sp._A20_bc64__testmultiplegenomes.RAST.CDS.2989.
- D-Alanyl-D-alanine [extracellular space] + ATP [cytosol] + H2O [cytosol] → ADP [cytosol] + D-Alanyl-D-alanine [cytosol] + H+ [cytosol] + phosphate [cytosol]. D-alanyl-D-alanine (DalaDala) transport via ABC system, encoded by Aliivibrio_sp._A20_bc64__testmultiplegenomes.RAST.CDS.776 or Aliivibrio_sp._A20_bc64__testmultiplegenomes.RAST.CDS.773 or Aliivibrio_sp._A20_bc64__testmultiplegenomes.RAST.CDS.772.
- L-alanine [extracellular space] + H+ [extracellular space] → L-alanine [cytosol] + H+ [cytosol]. L-alanine transport in via proton symport, encoded by Aliivibrio_sp._A20_bc64__testmultiplegenomes.RAST.CDS.1210 or Aliivibrio_sp._A20_bc64__testmultiplegenomes.RAST.CDS.1266.
- L-alanine [extracellular space] + Sodium [extracellular space] ⇌ L-alanine [cytosol] + Sodium [cytosol]. Alanine-Sodium symporter, encoded by Aliivibrio_sp._A20_bc64__testmultiplegenomes.RAST.CDS.1266 or Aliivibrio_sp._A20_bc64__testmultiplegenomes.RAST.CDS.1210.
- Arbutin [extracellular space] + Phosphoenolpyruvate [cytosol] → Arbutin 6-phosphate [cytosol] + Pyruvate [cytosol]. arbutin transport via PEP:Pyr PTS, encoded by Aliivibrio_sp._A20_bc64__testmultiplegenomes.RAST.CDS.2742 or Aliivibrio_sp._A20_bc64__testmultiplegenomes.RAST.CDS.1391.
- L-arginine [extracellular space] + ATP [cytosol] + H2O [cytosol] → ADP [cytosol] + L-arginine [cytosol] + H+ [cytosol] + phosphate [cytosol]. L-arginine transport via ABC system (EC 3.6.3.21), encoded by Aliivibrio_sp._A20_bc64__testmultiplegenomes.RAST.CDS.1720 or Aliivibrio_sp._A20_bc64__testmultiplegenomes.RAST.CDS.1722.
- L-arginine [extracellular space] + Ornithine [cytosol] ⇌ L-arginine [cytosol] + Ornithine [extracellular space]. Y+Lat2 Utilized Transport, encoded by Aliivibrio_sp._A20_bc64__testmultiplegenomes.RAST.CDS.1387.
- ATP [cytosol] + H2O [cytosol] + Ornithine [extracellular space] → ADP [cytosol] + H+ [cytosol] + Ornithine [cytosol] + phosphate [cytosol]. ornithine transport via ABC system (EC 3.6.3.21), encoded by Aliivibrio_sp._A20_bc64__testmultiplegenomes.RAST.CDS.1721 or Aliivibrio_sp._A20_bc64__testmultiplegenomes.RAST.CDS.1720 or Aliivibrio_sp._A20_bc64__testmultiplegenomes.RAST.CDS.1722 or Aliivibrio_sp._A20_bc64__testmultiplegenomes.RAST.CDS.1723.
- Ornithine [cytosol] + Putrescine [extracellular space] ⇌ Ornithine [extracellular space] + Putrescine [cytosol]. putrescine/ornithine antiporter, encoded by Aliivibrio_sp._A20_bc64__testmultiplegenomes.RAST.CDS.2975.
- L-aspartate [extracellular space] + 3 H+ [extracellular space] → L-aspartate [cytosol] + 3 H+ [cytosol]. L-asparate transport via proton symport (3 H), encoded by (Aliivibrio_sp._A20_bc64__testmultiplegenomes.RAST.CDS.146 or Aliivibrio_sp._A20_bc64__testmultiplegenomes.RAST.CDS.1260) or Aliivibrio_sp._A20_bc64__testmultiplegenomes.RAST.CDS.942.
- Biotin [extracellular space] + H+ [extracellular space] ⇌ Biotin [cytosol] + H+ [cytosol]. Biotin Reversible Transport via Proton Symport, no gene assigned.
- calcium(2+) [extracellular space] + H+ [cytosol] → calcium(2+) [cytosol] + H+ [extracellular space]. Calcium transport via proton antiport, irreversible, encoded by Aliivibrio_sp._A20_bc64__testmultiplegenomes.RAST.CDS.1125.
- ATP [cytosol] + Cob(I)alamin [extracellular space] + H2O [cytosol] → ADP [cytosol] + Cob(I)alamin [cytosol] + H+ [cytosol] + phosphate [cytosol]. Cob(1)alamin transport via ABC system (EC 3.6.3.33), encoded by Aliivibrio_sp._A20_bc64__testmultiplegenomes.RAST.CDS.861 or Aliivibrio_sp._A20_bc64__testmultiplegenomes.RAST.CDS.2989.
- ATP [cytosol] + Cadmium [cytosol] + H2O [cytosol] → ADP [cytosol] + Cadmium [extracellular space] + H+ [cytosol] + phosphate [cytosol]. cadmium transport out via ABC system (EC 3.6.3.3, 3.6.3.46), encoded by Aliivibrio_sp._A20_bc64__testmultiplegenomes.RAST.CDS.2640 or Aliivibrio_sp._A20_bc64__testmultiplegenomes.RAST.CDS.1787.
- cellobiose [extracellular space] + Phosphoenolpyruvate [cytosol] → 6-Phospho-beta-D-glucosyl-(1,4)-D-glucose [cytosol] + Pyruvate [cytosol]. cellobiose transport via PEPPyr PTS, encoded by Aliivibrio_sp._A20_bc64__testmultiplegenomes.RAST.CDS.2128 or Aliivibrio_sp._A20_bc64__testmultiplegenomes.RAST.CDS.2129.
- ATP [cytosol] + L-cysteinylglycine [extracellular space] + H2O [cytosol] → ADP [cytosol] + L-cysteinylglycine [cytosol] + H+ [cytosol] + phosphate [cytosol]. L-cysteinylglycine transport via ABC system, encoded by Aliivibrio_sp._A20_bc64__testmultiplegenomes.RAST.CDS.776 or Aliivibrio_sp._A20_bc64__testmultiplegenomes.RAST.CDS.773 or Aliivibrio_sp._A20_bc64__testmultiplegenomes.RAST.CDS.772.
- Choline [extracellular space] + H+ [extracellular space] ⇌ Choline [cytosol] + H+ [cytosol]. choline transport via proton symport, reversible, encoded by (Aliivibrio_sp._A20_bc64__testmultiplegenomes.RAST.CDS.777 or Aliivibrio_sp._A20_bc64__testmultiplegenomes.RAST.CDS.3767 or Aliivibrio_sp._A20_bc64__testmultiplegenomes.RAST.CDS.2274) or (Aliivibrio_sp._A20_bc64__testmultiplegenomes.RAST.CDS.2282 or Aliivibrio_sp._A20_bc64__testmultiplegenomes.RAST.CDS.1952 or Aliivibrio_sp._A20_bc64__testmultiplegenomes.RAST.CDS.36).
- ATP [cytosol] + N,N-diacetylchitobiose [extracellular space] + H2O [cytosol] → ADP [cytosol] + N,N-diacetylchitobiose [cytosol] + H+ [cytosol] + phosphate [cytosol]. Chitobiose transport via ABC system, encoded by (Aliivibrio_sp._A20_bc64__testmultiplegenomes.RAST.CDS.1479 or Aliivibrio_sp._A20_bc64__testmultiplegenomes.RAST.CDS.290) or (Aliivibrio_sp._A20_bc64__testmultiplegenomes.RAST.CDS.1483 or Aliivibrio_sp._A20_bc64__testmultiplegenomes.RAST.CDS.286) or (Aliivibrio_sp._A20_bc64__testmultiplegenomes.RAST.CDS.1482 or Aliivibrio_sp._A20_bc64__testmultiplegenomes.RAST.CDS.287) or (Aliivibrio_sp._A20_bc64__testmultiplegenomes.RAST.CDS.289 or Aliivibrio_sp._A20_bc64__testmultiplegenomes.RAST.CDS.1480) or (Aliivibrio_sp._A20_bc64__testmultiplegenomes.RAST.CDS.288 or Aliivibrio_sp._A20_bc64__testmultiplegenomes.RAST.CDS.1481).
- 2 Chloride [extracellular space] + H+ [cytosol] ⇌ 2 Chloride [cytosol] + H+ [extracellular space]. Chloride/proton antiport, encoded by Aliivibrio_sp._A20_bc64__testmultiplegenomes.RAST.CDS.1500.
- CO2 [extracellular space] ⇌ CO2 [cytosol]. CO2 Transporter via Diffusion, no gene assigned.
- Co2+ [extracellular space] + H+ [cytosol] ⇌ Co2+ [cytosol] + H+ [extracellular space]. cobalt transport out via proton antiporter, no gene assigned.
- cytosine [extracellular space] + H+ [extracellular space] → cytosine [cytosol] + H+ [cytosol]. cytosine transport in via proton symport, encoded by Aliivibrio_sp._A20_bc64__testmultiplegenomes.RAST.CDS.200.
- D-alanine [extracellular space] + H+ [extracellular space] ⇌ D-alanine [cytosol] + H+ [cytosol]. D-Alanine Transport via Proton Symport, encoded by Aliivibrio_sp._A20_bc64__testmultiplegenomes.RAST.CDS.1266 or Aliivibrio_sp._A20_bc64__testmultiplegenomes.RAST.CDS.1210.
- Deoxycytidine [extracellular space] + H+ [extracellular space] ⇌ Deoxycytidine [cytosol] + H+ [cytosol]. deoxycytidine transport in via proton symport reversible, encoded by Aliivibrio_sp._A20_bc64__testmultiplegenomes.RAST.CDS.2311 or Aliivibrio_sp._A20_bc64__testmultiplegenomes.RAST.CDS.232 or Aliivibrio_sp._A20_bc64__testmultiplegenomes.RAST.CDS.2040 or Aliivibrio_sp._A20_bc64__testmultiplegenomes.RAST.CDS.1259.
- H+ [extracellular space] + D-lactate [extracellular space] ⇌ H+ [cytosol] + D-lactate [cytosol]. D-Lactate Transport via Proton Symport, no gene assigned.
- Ethanol [extracellular space] + H+ [extracellular space] ⇌ Ethanol [cytosol] + H+ [cytosol]. ethanol reversible transport via proton symport, no gene assigned.
- L-Fucose 1-phosphate [extracellular space] + 2 phosphate [cytosol] ⇌ L-Fucose 1-phosphate [cytosol] + 2 phosphate [extracellular space]. Fucose 1-phosphate transport via phosphate antiport, encoded by Aliivibrio_sp._A20_bc64__testmultiplegenomes.RAST.CDS.4164.
- Fe2+ [extracellular space] → Fe2+ [cytosol]. Transport of Iron (Fe2+), encoded by Aliivibrio_sp._A20_bc64__testmultiplegenomes.RAST.CDS.2588 or Aliivibrio_sp._A20_bc64__testmultiplegenomes.RAST.CDS.2587.
- ATP [cytosol] + Fe3+ [extracellular space] + H2O [cytosol] → ADP [cytosol] + Fe3+ [cytosol] + H+ [cytosol] + phosphate [cytosol]. iron (III) transport via ABC system (EC 3.6.3.30), no gene assigned.
- D-Fructose [extracellular space] + Phosphoenolpyruvate [cytosol] → D-Fructose 1-phosphate [cytosol] + Pyruvate [cytosol]. D-fructose transport via PEP:Pyr PTS, encoded by (Aliivibrio_sp._A20_bc64__testmultiplegenomes.RAST.CDS.3986 or Aliivibrio_sp._A20_bc64__testmultiplegenomes.RAST.CDS.3232) or (Aliivibrio_sp._A20_bc64__testmultiplegenomes.RAST.CDS.2745 and (Aliivibrio_sp._A20_bc64__testmultiplegenomes.RAST.CDS.1391 or Aliivibrio_sp._A20_bc64__testmultiplegenomes.RAST.CDS.2742)) or Aliivibrio_sp._A20_bc64__testmultiplegenomes.RAST.CDS.3986 or (Aliivibrio_sp._A20_bc64__testmultiplegenomes.RAST.CDS.3181 or Aliivibrio_sp._A20_bc64__testmultiplegenomes.RAST.CDS.3984 or Aliivibrio_sp._A20_bc64__testmultiplegenomes.RAST.CDS.3232) or (Aliivibrio_sp._A20_bc64__testmultiplegenomes.RAST.CDS.3181 or Aliivibrio_sp._A20_bc64__testmultiplegenomes.RAST.CDS.3984 or Aliivibrio_sp._A20_bc64__testmultiplegenomes.RAST.CDS.3232).
- Fumarate [extracellular space] + H+ [extracellular space] ⇌ Fumarate [cytosol] + H+ [cytosol]. fumarate reversible transport via symport, encoded by (Aliivibrio_sp._A20_bc64__testmultiplegenomes.RAST.CDS.1260 or Aliivibrio_sp._A20_bc64__testmultiplegenomes.RAST.CDS.146) or Aliivibrio_sp._A20_bc64__testmultiplegenomes.RAST.CDS.942.
- D-Glucose 6-phosphate [extracellular space] + 2 phosphate [cytosol] → D-Glucose 6-phosphate [cytosol] + 2 phosphate [extracellular space]. Glucose-6-phosphate transport via phosphate antiport, encoded by Aliivibrio_sp._A20_bc64__testmultiplegenomes.RAST.CDS.4164.
- galactitol [extracellular space] + Phosphoenolpyruvate [cytosol] → Galactitol 1-phosphate [cytosol] + Pyruvate [cytosol]. Galactitol transport via PEP:Pyr PTS, encoded by Aliivibrio_sp._A20_bc64__testmultiplegenomes.RAST.CDS.1391 or Aliivibrio_sp._A20_bc64__testmultiplegenomes.RAST.CDS.2742.
- D-Galactose [extracellular space] + 2 H+ [extracellular space] ⇌ D-Galactose [cytosol] + 2 H+ [cytosol]. D-Galactose Transport via Proton Symport, encoded by Aliivibrio_sp._A20_bc64__testmultiplegenomes.RAST.CDS.2741.
- D-Glucosamine [extracellular space] + Phosphoenolpyruvate [cytosol] → D-Glucosamine 6-phosphate [cytosol] + Pyruvate [cytosol]. D-glucosamine transport via PEP:Pyr PTS, encoded by Aliivibrio_sp._A20_bc64__testmultiplegenomes.RAST.CDS.1391 or Aliivibrio_sp._A20_bc64__testmultiplegenomes.RAST.CDS.2742.
- glycolaldehyde [extracellular space] ⇌ glycolaldehyde [cytosol]. Glycoaldehydye reversible transport, no gene assigned.
- D-glucose [extracellular space] + Phosphoenolpyruvate [cytosol] → D-Glucose 6-phosphate [cytosol] + Pyruvate [cytosol]. D-glucose transport via PEP:Pyr PTS, encoded by (Aliivibrio_sp._A20_bc64__testmultiplegenomes.RAST.CDS.2742 or Aliivibrio_sp._A20_bc64__testmultiplegenomes.RAST.CDS.1391) or Aliivibrio_sp._A20_bc64__testmultiplegenomes.RAST.CDS.2108 or Aliivibrio_sp._A20_bc64__testmultiplegenomes.RAST.CDS.1390 or (Aliivibrio_sp._A20_bc64__testmultiplegenomes.RAST.CDS.1571 or Aliivibrio_sp._A20_bc64__testmultiplegenomes.RAST.CDS.3799) or (Aliivibrio_sp._A20_bc64__testmultiplegenomes.RAST.CDS.3872 or Aliivibrio_sp._A20_bc64__testmultiplegenomes.RAST.CDS.3073) or Aliivibrio_sp._A20_bc64__testmultiplegenomes.RAST.CDS.1392 or (Aliivibrio_sp._A20_bc64__testmultiplegenomes.RAST.CDS.1571 or Aliivibrio_sp._A20_bc64__testmultiplegenomes.RAST.CDS.3799) or Aliivibrio_sp._A20_bc64__testmultiplegenomes.RAST.CDS.2108.
- D-glucose [extracellular space] + H+ [extracellular space] → D-glucose [cytosol] + H+ [cytosol]. D-glucose transport in via proton symport, encoded by Aliivibrio_sp._A20_bc64__testmultiplegenomes.RAST.CDS.2741.
- L-glutamate [extracellular space] + H+ [extracellular space] ⇌ L-glutamate [cytosol] + H+ [cytosol]. L-glutamate transport via proton symport, reversible, encoded by Aliivibrio_sp._A20_bc64__testmultiplegenomes.RAST.CDS.2381 or Aliivibrio_sp._A20_bc64__testmultiplegenomes.RAST.CDS.2246.
- ATP [cytosol] + glycine betaine [extracellular space] + H2O [cytosol] → ADP [cytosol] + glycine betaine [cytosol] + H+ [cytosol] + phosphate [cytosol]. Glycine betaine transport via ABC system, encoded by (Aliivibrio_sp._A20_bc64__testmultiplegenomes.RAST.CDS.2891 or Aliivibrio_sp._A20_bc64__testmultiplegenomes.RAST.CDS.4085) or Aliivibrio_sp._A20_bc64__testmultiplegenomes.RAST.CDS.4083 or Aliivibrio_sp._A20_bc64__testmultiplegenomes.RAST.CDS.4084.
- glycine betaine [extracellular space] + H+ [extracellular space] ⇌ glycine betaine [cytosol] + H+ [cytosol]. Glycine betaine transport via proton symport, reversible, encoded by Aliivibrio_sp._A20_bc64__testmultiplegenomes.RAST.CDS.2282 or Aliivibrio_sp._A20_bc64__testmultiplegenomes.RAST.CDS.1952 or Aliivibrio_sp._A20_bc64__testmultiplegenomes.RAST.CDS.36.
- Glycerol 3-phosphate [extracellular space] + H+ [extracellular space] → Glycerol 3-phosphate [cytosol] + H+ [cytosol]. glycerol-3-phosphate transport in via proton symport irreversible, encoded by Aliivibrio_sp._A20_bc64__testmultiplegenomes.RAST.CDS.1820.
- ATP [cytosol] + Gly-Cys [extracellular space] + H2O [cytosol] → ADP [cytosol] + Gly-Cys [cytosol] + H+ [cytosol] + phosphate [cytosol]. Gly-Cys ABC transporter, encoded by Aliivibrio_sp._A20_bc64__testmultiplegenomes.RAST.CDS.1713 or (Aliivibrio_sp._A20_bc64__testmultiplegenomes.RAST.CDS.1714 or Aliivibrio_sp._A20_bc64__testmultiplegenomes.RAST.CDS.2875 or Aliivibrio_sp._A20_bc64__testmultiplegenomes.RAST.CDS.4001).
- Glycerol [cytosol] ⇌ Glycerol [extracellular space]. Glycerol Transport via Channel, encoded by Aliivibrio_sp._A20_bc64__testmultiplegenomes.RAST.CDS.3039.
- H2O [extracellular space] ⇌ H2O [cytosol]. H2O Transport via Diffusion, encoded by Aliivibrio_sp._A20_bc64__testmultiplegenomes.RAST.CDS.1855.
- H+ [extracellular space] + Hexadecanoate (n-C16:0) [extracellular space] → H+ [cytosol] + Hexadecanoate (n-C16:0) [cytosol]. Hexadecanoate transport via proton symport, encoded by Aliivibrio_sp._A20_bc64__testmultiplegenomes.RAST.CDS.1486 or Aliivibrio_sp._A20_bc64__testmultiplegenomes.RAST.CDS.1485 or Aliivibrio_sp._A20_bc64__testmultiplegenomes.RAST.CDS.3172.
- ATP [cytosol] + H2O [cytosol] + Protoheme [extracellular space] → ADP [cytosol] + H+ [cytosol] + Protoheme [cytosol] + phosphate [cytosol]. Heme transport via ABC system (EC 3.6.3.41), encoded by Aliivibrio_sp._A20_bc64__testmultiplegenomes.RAST.CDS.1467 or Aliivibrio_sp._A20_bc64__testmultiplegenomes.RAST.CDS.1468 or Aliivibrio_sp._A20_bc64__testmultiplegenomes.RAST.CDS.1466 or Aliivibrio_sp._A20_bc64__testmultiplegenomes.RAST.CDS.1469.
- ATP [cytosol] + H2O [cytosol] + Hg2+ [cytosol] → ADP [cytosol] + H+ [cytosol] + Hg2+ [extracellular space] + phosphate [cytosol]. Mercury (Hg+2) ABC transporter, encoded by Aliivibrio_sp._A20_bc64__testmultiplegenomes.RAST.CDS.2640 or Aliivibrio_sp._A20_bc64__testmultiplegenomes.RAST.CDS.1787.
- ATP [cytosol] + H2O [cytosol] + L-histidine [extracellular space] → ADP [cytosol] + H+ [cytosol] + L-histidine [cytosol] + phosphate [cytosol]. L-histidine transport via ABC system (EC 3.6.3.21), encoded by Aliivibrio_sp._A20_bc64__testmultiplegenomes.RAST.CDS.1721 or Aliivibrio_sp._A20_bc64__testmultiplegenomes.RAST.CDS.1723.
- Hypoxanthine [extracellular space] ⇌ Hypoxanthine [cytosol]. Hypoxanthine Transport, encoded by Aliivibrio_sp._A20_bc64__testmultiplegenomes.RAST.CDS.4099.
- H+ [extracellular space] + L-isoleucine [extracellular space] ⇌ H+ [cytosol] + L-isoleucine [cytosol]. L-isoleucine reversible transport via proton symport, no gene assigned.
- H+ [extracellular space] + Indole [extracellular space] ⇌ H+ [cytosol] + Indole [cytosol]. Indole transport via proton symport, reversible, no gene assigned.
- H+ [extracellular space] + L-leucine [extracellular space] ⇌ H+ [cytosol] + L-leucine [cytosol]. L-leucine reversible transport via proton symport, no gene assigned.
- ATP [cytosol] + H2O [cytosol] + Maltohexaose [extracellular space] → ADP [cytosol] + H+ [cytosol] + Maltohexaose [cytosol] + phosphate [cytosol]. maltohexaose transport via ABC system, encoded by (Aliivibrio_sp._A20_bc64__testmultiplegenomes.RAST.CDS.3792 or Aliivibrio_sp._A20_bc64__testmultiplegenomes.RAST.CDS.1029) or (Aliivibrio_sp._A20_bc64__testmultiplegenomes.RAST.CDS.4129 or Aliivibrio_sp._A20_bc64__testmultiplegenomes.RAST.CDS.4044 or Aliivibrio_sp._A20_bc64__testmultiplegenomes.RAST.CDS.3827 or Aliivibrio_sp._A20_bc64__testmultiplegenomes.RAST.CDS.3789).
- ATP [cytosol] + H2O [cytosol] + maltotriose [extracellular space] → ADP [cytosol] + H+ [cytosol] + maltotriose [cytosol] + phosphate [cytosol]. Maltotriose transport via ABC system (EC 3.6.3), encoded by (Aliivibrio_sp._A20_bc64__testmultiplegenomes.RAST.CDS.1029 or Aliivibrio_sp._A20_bc64__testmultiplegenomes.RAST.CDS.3792) or (Aliivibrio_sp._A20_bc64__testmultiplegenomes.RAST.CDS.4129 or Aliivibrio_sp._A20_bc64__testmultiplegenomes.RAST.CDS.4044 or Aliivibrio_sp._A20_bc64__testmultiplegenomes.RAST.CDS.3827 or Aliivibrio_sp._A20_bc64__testmultiplegenomes.RAST.CDS.3789).
- ATP [cytosol] + H2O [cytosol] + Maltose [extracellular space] → ADP [cytosol] + H+ [cytosol] + Maltose [cytosol] + phosphate [cytosol]. maltose transport via ABC system (EC 3.6.3.19), encoded by (Aliivibrio_sp._A20_bc64__testmultiplegenomes.RAST.CDS.3793 or Aliivibrio_sp._A20_bc64__testmultiplegenomes.RAST.CDS.2099 or Aliivibrio_sp._A20_bc64__testmultiplegenomes.RAST.CDS.4124 or Aliivibrio_sp._A20_bc64__testmultiplegenomes.RAST.CDS.4041 or Aliivibrio_sp._A20_bc64__testmultiplegenomes.RAST.CDS.3011 or Aliivibrio_sp._A20_bc64__testmultiplegenomes.RAST.CDS.3826) or Aliivibrio_sp._A20_bc64__testmultiplegenomes.RAST.CDS.2833 or (Aliivibrio_sp._A20_bc64__testmultiplegenomes.RAST.CDS.1029 or Aliivibrio_sp._A20_bc64__testmultiplegenomes.RAST.CDS.3792) or (Aliivibrio_sp._A20_bc64__testmultiplegenomes.RAST.CDS.3825 or Aliivibrio_sp._A20_bc64__testmultiplegenomes.RAST.CDS.4042 or Aliivibrio_sp._A20_bc64__testmultiplegenomes.RAST.CDS.4123 or Aliivibrio_sp._A20_bc64__testmultiplegenomes.RAST.CDS.3791) or Aliivibrio_sp._A20_bc64__testmultiplegenomes.RAST.CDS.2834 or (Aliivibrio_sp._A20_bc64__testmultiplegenomes.RAST.CDS.4044 or Aliivibrio_sp._A20_bc64__testmultiplegenomes.RAST.CDS.4129 or Aliivibrio_sp._A20_bc64__testmultiplegenomes.RAST.CDS.3789 or Aliivibrio_sp._A20_bc64__testmultiplegenomes.RAST.CDS.3827) or (Aliivibrio_sp._A20_bc64__testmultiplegenomes.RAST.CDS.3790 or Aliivibrio_sp._A20_bc64__testmultiplegenomes.RAST.CDS.3824 or Aliivibrio_sp._A20_bc64__testmultiplegenomes.RAST.CDS.4043 or Aliivibrio_sp._A20_bc64__testmultiplegenomes.RAST.CDS.4122).
- Maltose [extracellular space] + Phosphoenolpyruvate [cytosol] → Maltose 6-phosphate [cytosol] + Pyruvate [cytosol]. maltose transport via PEP:Pyr PTS, encoded by (Aliivibrio_sp._A20_bc64__testmultiplegenomes.RAST.CDS.1029 or Aliivibrio_sp._A20_bc64__testmultiplegenomes.RAST.CDS.3792) or (Aliivibrio_sp._A20_bc64__testmultiplegenomes.RAST.CDS.2742 or Aliivibrio_sp._A20_bc64__testmultiplegenomes.RAST.CDS.1391) or Aliivibrio_sp._A20_bc64__testmultiplegenomes.RAST.CDS.2108 or Aliivibrio_sp._A20_bc64__testmultiplegenomes.RAST.CDS.2108.
- H+ [extracellular space] + L-malate [extracellular space] ⇌ H+ [cytosol] + L-malate [cytosol]. L-malate reversible transport via proton symport, encoded by (Aliivibrio_sp._A20_bc64__testmultiplegenomes.RAST.CDS.146 or Aliivibrio_sp._A20_bc64__testmultiplegenomes.RAST.CDS.1260) or Aliivibrio_sp._A20_bc64__testmultiplegenomes.RAST.CDS.942.